One subsystem of 360115.5 (emmamglass/PATHGENN), a genome-scale metabolic model of Coxiella burnetii RSA 331: 9 reactions and 8 genes.
The model file names no subsystems; reactions are grouped by the subsystem or pathway that their identifiers have in BiGG, VMH, KEGG or MetaCyc, so a group may be only a fragment of its pathway.
The model names genes by KEGG entries, such as azz:DEW08_08080. These are probably homologs, not this organism's own genes.

1. (E)-4-hydroxy-3-methylbut-2-en-1-yl-diphosphate:oxidized ferredoxin, EC 1.17.7.1
   2-C-methyl-D-erythritol2-4-cyclodiphosphate + 2 Reducedferredoxin + 2 H+ <=> 1-Hydroxy-2-methyl-2-butenyl 4-diphosphate + 2 Oxidizedferredoxin + H2O  (cytosol)
   Genes: azz:DEW08_08080

2. (E)-4-hydroxy-3-methylbut-2-en-1-yl diphosphate reductase, EC 1.17.1.2
   NADH + H+ + 1-Hydroxy-2-methyl-2-butenyl 4-diphosphate => H2O + NAD + DMAPP  (cytosol)
   Genes: sth:STH1670

3. (2E,6E)-farnesyl diphosphate synthetase, EC 2.5.1.1
   DMAPP + Isopentenyldiphosphate => PPi + H+ + Geranyldiphosphate  (cytosol)
   Genes: cbs:COXBURSA331_A1400

4. (2E,6E)-farnesyl diphosphate synthase, EC 2.5.1.10
   Isopentenyldiphosphate + Geranyldiphosphate => PPi + H+ + Farnesyldiphosphate  (cytosol)
   Genes: cbs:COXBURSA331_A1400

5. (2E,6E)-Farnesyl-Diphosphate:Isopentenyl-Diphosphate Farnesyltranstransferase (Adding 5 Isopentenyl Units), EC 2.5.1.90
   5 Isopentenyldiphosphate + Farnesyldiphosphate => Farnesylfarnesylgeraniol + 5 PPi + 5 H+  (cytosol)
   Genes: cbu:CBU_0382

6. (E)-4-hydroxy-3-methylbut-2-en-1-yl diphosphate reductase, EC 1.17.1.2
   NADPH + H+ + 1-Hydroxy-2-methyl-2-butenyl 4-diphosphate => H2O + NADP + Isopentenyldiphosphate  (cytosol)
   Genes: sth:STH1670

7. Di-Trans,Poly-Cis-Decaprenyl-Diphosphate:Isopentenyl-Diphosphate, EC 2.5.1.31
   trans,trans,cis-Geranylgeranyl diphosphate + 7 Isopentenyldiphosphate => Bactoprenyl diphosphate + 7 PPi + 7 H+  (cytosol)
   Genes: cbu:CBU_1382

8. Atp:(R)-5-Diphosphomevalonate Carboxy-Lyase (Adding Atp; Isopentenyl-Diphosphate-Forming), EC 4.1.1.33
   5-diphosphomevalonate + ATP => Isopentenyldiphosphate + ADP + Phosphate + CO2  (cytosol)
   Genes: cbs:COXBURSA331_A0720

9. (R)-Mevalonate:NADP+ oxidoreductase (CoA acylating), EC 1.1.1.34
   Mevalonic acid + 2 NADP + CoA <=> 2 NADPH + 2 H+ + HMG-CoA  (cytosol)
   Genes: cbs:COXBURSA331_A0723 or cbu:CBU_0030

Genes: azz:DEW08_08080, cbs:COXBURSA331_A1400, cbs:COXBURSA331_A0720, cbu:CBU_1382, sth:STH1670, cbu:CBU_0382, cbs:COXBURSA331_A0723, cbu:CBU_0030

Subsystem: Terpenoid backbone biosynthesis